docosahexaenoate biosynthesis III (6-desaturase, mammals) in an organism or community that the file does not name
Subsystem of Andres (Talon-Jost/SynCom), a genome-scale metabolic model of an organism or community that the file does not name. It holds 46 reactions and 5 genes.

1. Succinyl-CoA:acetyl-CoA C-acyltransferase (rxn00598_c0), EC 2.3.1.16
   CoA + 3-Oxoadipyl-CoA -> Acetyl-CoA + Succinyl-CoA  (cytosol)
   Genes: gnl_DSMZ_unitig_0_quiver_consensus_3199167_3200423

2. acetyl-CoA:propanoyl-CoA 2-C-acetyltransferase (rxn00676_c0), EC 2.3.1.16
   Acetyl-CoA + Propionyl-CoA <-> CoA + 2-Methylacetoacetyl-CoA  (cytosol)
   Genes: gnl_DSMZ_unitig_0_quiver_consensus_3199167_3200423

3. butanoyl-CoA:acetyl-CoA C-butanoyltransferase (rxn00874_c0), EC 2.3.1.16
   Acetyl-CoA + Butyryl-CoA <-> CoA + 3-Oxohexanoyl-CoA  (cytosol)
   Genes: gnl_DSMZ_unitig_0_quiver_consensus_3199167_3200423

4. Octanoyl-CoA:acetyl-CoA C-acyltransferase (rxn02680_c0), EC 2.3.1.16
   Acetyl-CoA + Octanoyl-CoA <-> CoA + 3-Oxodecanoyl-CoA  (cytosol)
   Genes: gnl_DSMZ_unitig_0_quiver_consensus_3199167_3200423

5. myristoyl-CoA:acetylCoA C-myristoyltransferase (rxn02804_c0), EC 2.3.1.16
   Acetyl-CoA + Myristoyl-CoA <-> CoA + 3-Oxopalmitoyl-CoA  (cytosol)
   Genes: gnl_DSMZ_unitig_0_quiver_consensus_3199167_3200423

6. Decanoyl-CoA:acetyl-CoA C-acyltransferase (rxn03243_c0), EC 2.3.1.16
   Acetyl-CoA + Decanoyl-CoA <-> CoA + 3-Oxododecanoyl-CoA  (cytosol)
   Genes: gnl_DSMZ_unitig_0_quiver_consensus_3199167_3200423

7. Hexanoyl-CoA:acetyl-CoA C-acyltransferase (rxn03248_c0), EC 2.3.1.16
   Acetyl-CoA + Hexanoyl-CoA <-> CoA + 3-Oxooctanoyl-CoA  (cytosol)
   Genes: gnl_DSMZ_unitig_0_quiver_consensus_3199167_3200423

8. rxn03796 (rxn03796_c0), EC 2.3.1.16
   CoA + Benzoyl acetyl-CoA <-> H+ + Acetyl-CoA + Benzoyl-CoA  (cytosol)
   Genes: gnl_DSMZ_unitig_0_quiver_consensus_3199167_3200423

9. Acyl-CoA:acetyl-CoA C-acyltransferase (rxn05831_c0), EC 2.3.1.16
   Acetyl-CoA + Acyl-CoA <-> CoA + 3-Oxoacyl-CoA  (cytosol)
   Genes: gnl_DSMZ_unitig_0_quiver_consensus_3199167_3200423

10. Lauroyl-CoA:acetyl-CoA C-acyltransferase (rxn06510_c0), EC 2.3.1.16
   Acetyl-CoA + Lauroyl-CoA <-> CoA + 3-Oxotetradecanoyl-CoA  (cytosol)
   Genes: gnl_DSMZ_unitig_0_quiver_consensus_3199167_3200423

11. rxn07681 (rxn07681_c0), EC 2.3.1.16
   Acetyl-CoA + OPC6-CoA <-> CoA + 3-Oxo-OPC8-CoA  (cytosol)
   Genes: gnl_DSMZ_unitig_0_quiver_consensus_3199167_3200423

12. rxn07685 (rxn07685_c0), EC 2.3.1.16
   Acetyl-CoA + OPC4-CoA <-> CoA + 3-Oxo-OPC6-CoA  (cytosol)
   Genes: gnl_DSMZ_unitig_0_quiver_consensus_3199167_3200423

13. rxn07689 (rxn07689_c0), EC 2.3.1.16
   Acetyl-CoA + (+)-7-Isojasmonic acid CoA <-> CoA + 3-Oxo-OPC4-CoA  (cytosol)
   Genes: gnl_DSMZ_unitig_0_quiver_consensus_3199167_3200423

14. rxn07727 (rxn07727_c0), EC 2.3.1.16
   Acetyl-CoA + (4Z,7Z,10Z,13Z,16Z,19Z)-Docosahexaenoyl-CoA <-> CoA + (6Z,9Z,12Z,15Z,18Z,21Z)-3-Oxotetracosahexa-6,9,12,15,18,21-enoyl-CoA  (cytosol)
   Genes: gnl_DSMZ_unitig_0_quiver_consensus_3199167_3200423

15. rxn07743 (rxn07743_c0), EC 2.3.1.16
   Acetyl-CoA + (4Z,7Z,10Z,13Z,16Z)-Docosapentaenoyl-CoA <-> CoA + (6Z,9Z,12Z,15Z,18Z)-3-Oxotetracosapenta-6,9,12,15,18-enoyl-CoA  (cytosol)
   Genes: gnl_DSMZ_unitig_0_quiver_consensus_3199167_3200423

16. 7-methyl-3-oxo-6-octenoyl-CoA:acetyl-CoA C-acyltransferase (rxn07880_c0), EC 2.3.1.16
   CoA + 7-Methyl-3-oxo-6-octenoyl-CoA <-> Acetyl-CoA + 5-Methylhex-4-enoyl-CoA  (cytosol)
   Genes: gnl_DSMZ_unitig_0_quiver_consensus_3199167_3200423

17. 3-methylcrotonyl-CoA:acetyl-CoA C-acyltransferase (rxn07884_c0), EC 2.3.1.16
   CoA + 5-Methyl-3-oxo-4-hexenoyl-CoA <-> H+ + Acetyl-CoA + Dimethylacryloyl-CoA  (cytosol)
   Genes: gnl_DSMZ_unitig_0_quiver_consensus_3199167_3200423

18. 3-Hydroxyisopentyl-CoA hydro-lyase (rxn02888_c0), EC 4.2.1.17
   3-Hydroxyisovaleryl-CoA <-> H2O + H+ + Dimethylacryloyl-CoA  (cytosol)
   Genes: gnl_DSMZ_unitig_0_quiver_consensus_2001733_2003865 or gnl_DSMZ_unitig_0_quiver_consensus_2122759_2124903

19. 3-Hydroxypropionyl-CoA hydro-lyase (rxn02181_c0), EC 4.2.1.17
   3-Hydroxypropanoyl-CoA <-> H2O + Acrylyl-CoA  (cytosol)
   Genes: gnl_DSMZ_unitig_0_quiver_consensus_2001733_2003865 or gnl_DSMZ_unitig_0_quiver_consensus_2122759_2124903 or gnl_DSMZ_unitig_0_quiver_consensus_2864392_2865180

20. (S)-3-Hydroxydodecanoyl-CoA hydro-lyase (rxn02911_c0), EC 4.2.1.74
   (S)-3-Hydroxydodecanoyl-CoA <-> H2O + (2E)-Dodecenoyl-CoA  (cytosol)
   Genes: gnl_DSMZ_unitig_0_quiver_consensus_2001733_2003865 or gnl_DSMZ_unitig_0_quiver_consensus_2122759_2124903

21. (2S,3S)-3-Hydroxy-2-methylbutanoyl-CoA hydro-liase (rxn02934_c0), EC 4.2.1.17
   2-methyl-3-hydroxy-butyryl-CoA <-> H2O + Tiglyl-CoA  (cytosol)
   Genes: gnl_DSMZ_unitig_0_quiver_consensus_2001733_2003865 or gnl_DSMZ_unitig_0_quiver_consensus_2122759_2124903

22. Enoyl-CoA-hydratase-1 (rxn13450_c0), EC 4.2.1.17
   H2O + H+ + Tiglyl-CoA <-> 3-Hydroxy-2-methyl-butyryl-CoA  (cytosol)
   Genes: gnl_DSMZ_unitig_0_quiver_consensus_2001733_2003865 or gnl_DSMZ_unitig_0_quiver_consensus_2122759_2124903

23. (S)-3-Hydroxyisobutyryl-CoA hydro-lyase (rxn02949_c0), EC 4.2.1.17
   H2O + Methacrylyl-CoA <-> (S)-3-Hydroxyisobutyryl-CoA  (cytosol)
   Genes: gnl_DSMZ_unitig_0_quiver_consensus_2001733_2003865 or gnl_DSMZ_unitig_0_quiver_consensus_2122759_2124903

24. (S)-3-Hydroxyhexadecanoyl-CoA hydro-lyase (rxn03240_c0), EC 4.2.1.74
   (S)-3-Hydroxyhexadecanoyl-CoA <-> H2O + (2E)-Hexadecenoyl-CoA  (cytosol)
   Genes: gnl_DSMZ_unitig_0_quiver_consensus_2001733_2003865 or gnl_DSMZ_unitig_0_quiver_consensus_2122759_2124903

25. (S)-3-Hydroxytetradecanoyl-CoA hydro-lyase (rxn03241_c0), EC 4.2.1.74
   (S)-3-Hydroxytetradecanoyl-CoA <-> H2O + (2E)-Tetradecenoyl-CoA  (cytosol)
   Genes: gnl_DSMZ_unitig_0_quiver_consensus_2001733_2003865 or gnl_DSMZ_unitig_0_quiver_consensus_2122759_2124903

26. (S)-Hydroxydecanoyl-CoA hydro-lyase (rxn03245_c0), EC 4.2.1.74
   (S)-Hydroxydecanoyl-CoA <-> H2O + (2E)-Decenoyl-CoA  (cytosol)
   Genes: gnl_DSMZ_unitig_0_quiver_consensus_2001733_2003865 or gnl_DSMZ_unitig_0_quiver_consensus_2122759_2124903

27. (S)-Hydroxyoctanoyl-CoA hydro-lyase (rxn03247_c0), EC 4.2.1.74
   (S)-Hydroxyoctanoyl-CoA <-> H2O + (2E)-Octenoyl-CoA  (cytosol)
   Genes: gnl_DSMZ_unitig_0_quiver_consensus_2001733_2003865 or gnl_DSMZ_unitig_0_quiver_consensus_2122759_2124903

28. (S)-Hydroxyhexanoyl-CoA hydro-lyase (rxn03250_c0), EC 4.2.1.74
   (S)-Hydroxyhexanoyl-CoA <-> H2O + (2E)-Hexenoyl-CoA  (cytosol)
   Genes: gnl_DSMZ_unitig_0_quiver_consensus_2001733_2003865 or gnl_DSMZ_unitig_0_quiver_consensus_2122759_2124903

29. acetyl-CoA C-acyltransferase, putative / 3-ketoacyl-CoA thiolase, putative (rxn03288_c0), EC 2.3.1.16
   CoA + 3alpha,7alpha-Dihydroxy-5beta-24-oxocholestanoyl-CoA -> Propionyl-CoA + Chenodeoxyglycocholoyl-CoA  (cytosol)
   Genes: gnl_DSMZ_unitig_0_quiver_consensus_3199167_3200423

30. cis-2-Methyl-5-isopropylhexa-2,5-dienoyl-CoA hydro-lyase (rxn04274_c0), EC 4.2.1.17
   H2O + cis-2-Methyl-5-isopropylhexa-2,5-dienoyl-CoA <-> 3-Hydroxy-2,6-dimethyl-5-methylene-heptanoyl-CoA  (cytosol)
   Genes: gnl_DSMZ_unitig_0_quiver_consensus_2001733_2003865 or gnl_DSMZ_unitig_0_quiver_consensus_2122759_2124903

31. trans-2-Methyl-5-isopropylhexa-2,5-dienoyl-CoA hydro-lyase (rxn04275_c0), EC 4.2.1.17
   H2O + trans-2-Methyl-5-isopropylhexa-2,5-dienoyl-CoA <-> 3-Hydroxy-2,6-dimethyl-5-methylene-heptanoyl-CoA  (cytosol)
   Genes: gnl_DSMZ_unitig_0_quiver_consensus_2001733_2003865 or gnl_DSMZ_unitig_0_quiver_consensus_2122759_2124903

32. (3S)-3-hydroxyacyl-CoA hydro-lyase (rxn04751_c0), EC 4.2.1.17
   H2O + 5-Carboxy-2-pentenoyl-CoA <-> H+ + (3S)-3-Hydroxyadipyl-CoA  (cytosol)
   Genes: gnl_DSMZ_unitig_0_quiver_consensus_2001733_2003865 or gnl_DSMZ_unitig_0_quiver_consensus_2122759_2124903

33. (3S)-3-Hydroxyacyl-CoA hydro-lyase (rxn06216_c0), EC 4.2.1.74
   (S)-3-Hydroxyacyl-CoA <-> H2O + trans-2-Enoyl-CoA  (cytosol)
   Genes: gnl_DSMZ_unitig_0_quiver_consensus_2001733_2003865 or gnl_DSMZ_unitig_0_quiver_consensus_2122759_2124903

34. (3R)-3-Hydroxyacyl-CoA hydro-lyase (rxn06347_c0), EC 4.2.1.17
   (R)-3-Hydroxyacyl-CoA <-> H2O + cis-2,3-Dehydroacyl-CoA  (cytosol)
   Genes: gnl_DSMZ_unitig_0_quiver_consensus_2001733_2003865 or gnl_DSMZ_unitig_0_quiver_consensus_2122759_2124903

35. rxn07679 (rxn07679_c0), EC 4.2.1.74
   3-Hydroxy-OPC8-CoA <-> H2O + trans-2-Enoyl-OPC8-CoA  (cytosol)
   Genes: gnl_DSMZ_unitig_0_quiver_consensus_2001733_2003865 or gnl_DSMZ_unitig_0_quiver_consensus_2122759_2124903

36. rxn07683 (rxn07683_c0), EC 4.2.1.74
   3-Hydroxy-OPC6-CoA <-> H2O + trans-2-Enoyl-OPC6-CoA  (cytosol)
   Genes: gnl_DSMZ_unitig_0_quiver_consensus_2001733_2003865 or gnl_DSMZ_unitig_0_quiver_consensus_2122759_2124903

37. rxn07687 (rxn07687_c0), EC 4.2.1.74
   3-Hydroxy-OPC4-CoA <-> H2O + trans-2-Enoyl-OPC4-CoA  (cytosol)
   Genes: gnl_DSMZ_unitig_0_quiver_consensus_2001733_2003865 or gnl_DSMZ_unitig_0_quiver_consensus_2122759_2124903

38. 3-hydroxy-5-methylhex-4-enoyl-CoA hydro-lyase (rxn07882_c0), EC 4.2.1.17
   H2O + (2E)-5-Methylhexa-2,4-dienoyl-CoA <-> 3-Hydroxy-5-methylhex-4-enoyl-CoA  (cytosol)
   Genes: gnl_DSMZ_unitig_0_quiver_consensus_2001733_2003865 or gnl_DSMZ_unitig_0_quiver_consensus_2122759_2124903

39. 3-hydroxyacyl-CoA dehydratase (3-hydroxyoctadecanoyl-CoA) (rxn08413_c0), EC 4.2.1.17
   (S)-3-Hydroxyoctadecanoyl-CoA <-> H2O + (2E)-Octadecenoyl-CoA  (cytosol)
   Genes: gnl_DSMZ_unitig_0_quiver_consensus_2001733_2003865 or gnl_DSMZ_unitig_0_quiver_consensus_2122759_2124903

40. 3-ketoacyl-CoA thiolase (rxn08767_c0), EC 2.3.1.16
   CoA + 3-Oxostearoyl-CoA -> H+ + Acetyl-CoA + Palmitoyl-CoA  (cytosol)
   Genes: gnl_DSMZ_unitig_0_quiver_consensus_3199167_3200423

41. acyl-CoA oxidase (hexadecanoyl-CoA), peroxisomal (rxn09476_c0), EC 1.3.3.6
   O2 + Palmitoyl-CoA -> H2O2 + (2E)-Hexadecenoyl-CoA  (cytosol)
   Genes: gnl_DSMZ_unitig_0_quiver_consensus_137415_138575

42. acyl-CoA oxidase (octadecanoyl-CoA), peroxisomal (rxn09475_c0), EC 1.3.3.6
   H+ + O2 + strcoa -> H2O2 + (2E)-Octadecenoyl-CoA  (cytosol)
   Genes: gnl_DSMZ_unitig_0_quiver_consensus_137415_138575

43. acyl-CoA oxidase (rxn09477_c0), EC 1.3.3.6
   O2 + Myristoyl-CoA -> H2O2 + (2E)-Tetradecenoyl-CoA  (cytosol)
   Genes: gnl_DSMZ_unitig_0_quiver_consensus_137415_138575

44. acyl-CoA oxidase (dodecanoyl-CoA), peroxisomal (rxn09478_c0), EC 1.3.3.6
   O2 + Lauroyl-CoA -> H2O2 + (2E)-Dodecenoyl-CoA  (cytosol)
   Genes: gnl_DSMZ_unitig_0_quiver_consensus_137415_138575

45. acyl-CoA oxidase (decanoyl-CoA), peroxisomal (rxn09479_c0), EC 1.3.3.6
   O2 + Decanoyl-CoA -> H2O2 + (2E)-Decenoyl-CoA  (cytosol)
   Genes: gnl_DSMZ_unitig_0_quiver_consensus_137415_138575

46. Enoyl-CoA hydratase (rxn11152_c0), EC 4.2.1.17
   H2O + H+ + Methacrylyl-CoA <-> 3-Hydroxyisobutyryl-CoA  (cytosol)
   Genes: gnl_DSMZ_unitig_0_quiver_consensus_2001733_2003865 or gnl_DSMZ_unitig_0_quiver_consensus_2122759_2124903

Genes: gnl_DSMZ_unitig_0_quiver_consensus_3199167_3200423, gnl_DSMZ_unitig_0_quiver_consensus_2001733_2003865, gnl_DSMZ_unitig_0_quiver_consensus_2122759_2124903, gnl_DSMZ_unitig_0_quiver_consensus_2864392_2865180, gnl_DSMZ_unitig_0_quiver_consensus_137415_138575